One subsystem of Leptolyngbya_sp.O-77 (paromita98/RECONSTRUCTION-OF-GENOME-SCALE-METABOLIC-MODEL), a genome-scale metabolic model of an organism or community that the file does not name: 4 reactions and 1 gene.

- D-fructose-1,6-bisphosphate <=> Glycerone-phosphate + Glyceraldehyde3-phosphate in the cytosol. D-fructose-1,6-bisphosphate D-glyceraldehyde-3-phosphate-lyase (glycerone-phosphate-forming) (EC 4.1.2.13, 4.1.2.7), encoded by NZ_AP017367_1_614055_612979.
- Sedoheptulose 1,7-bisphosphate <=> Glycerone-phosphate + D-Erythrose4-phosphate in the cytosol. Sedoheptulose 1,7-bisphosphate D-glyceraldehyde-3-phosphate-lyase (EC 4.1.2.13, 4.1.2.7), encoded by NZ_AP017367_1_614055_612979.
- D-fructose-1-phosphate <=> Glycerone-phosphate + D-Glyceraldehyde in the cytosol. D-Fructose 1-phosphate D-glyceraldehyde-3-phosphate-lyase (EC 4.1.2.13, 4.1.2.7), encoded by NZ_AP017367_1_614055_612979.
- 1,6-di-O-phosphonato-beta-D-fructofuranose <=> Glycerone-phosphate + Glyceraldehyde3-phosphate in the cytosol. beta-D-fructose-1,6-bisphosphate D-glyceraldehyde-3-phosphate-lyase (glycerone-phosphate-forming) (EC 4.1.2.13, 4.1.2.7), encoded by NZ_AP017367_1_614055_612979.

Subsystem: sedoheptulose bisphosphate bypass